One subsystem of AGORA 1.03 Bacteroides pectinophilus ATCC 43243, a genome-scale metabolic model of Bacteroides pectinophilus ATCC 43243: 3 reactions and 4 genes.

reaction | equation | compartment | EC | gene rule | PMID
biotin-[acetyl-CoA-carboxylase] ligase, irreversible | Biotinyl-5-AMP + Diphosphate → ATP + Biotin + H+ | cytosol | - | 483218.5.peg.780 | -
biotin-carboxyl-carrier-protein:carbon-dioxide ligase (ADP-forming) | Holocarboxylase (biotin covalent bound to Lys residue of apoC) + ATP + Bicarbonate → ADP + Carboxybiotin-carboxyl-carrier protein + H+ + phosphate | cytosol | - | 483218.5.peg.2062 and 483218.5.peg.2064 and 483218.5.peg.780 | -
Biotin synthase | S-Adenosyl-L-methionine + Dethiobiotin + Sulfur → Biotin + 5-Deoxyadenosine + H+ + L-methionine | cytosol | 2.8.1.6 | 483218.5.peg.519 | -

Subsystem: Biotin metabolism